Path2Models BMID000000141550: Xylene degradation
Organism: Carboxydothermus hydrogenoformans (strain Z-2901 / DSM 6008)
5 reactions and 6 genes.
The model assigns no subsystems; reactions are grouped by the KEGG pathway of their KEGG reaction, so a group may be only a fragment of its pathway. Arrows are two-way because the pipeline did not curate directions.

- H(+) + NADH(2-) + acetyl-CoA(4-) <-> CoA + acetaldehyde + NAD(+) in the intracellular. acetaldehyde:NAD+ oxidoreductase (CoA-acetylating) (EC 1.2.1.10), encoded by CHY_1279 or MetaCyc_GJCN_1278_MONOMER.
- pyruvate + acetaldehyde <-> 4-hydroxy-2-oxopentanoate in the intracellular. 4-hydroxy-2-oxopentanoate pyruvate-lyase (acetaldehyde-forming) (EC 4.1.3.39), encoded by CHY_1280 or MetaCyc_GJCN_1279_MONOMER.
- pyruvate + propanal <-> 4-hydroxy-2-oxohexanoate in the intracellular. R05298 (EC 4.1.3.-, 4.1.3.39), encoded by CHY_1280 or MetaCyc_GJCN_1279_MONOMER.
- 2-Hydroxy-cis-hex-2,4-dienoate + H2O <-> 4-hydroxy-2-oxohexanoate in the intracellular. R05297 (EC 4.2.1.132, 4.2.1.80), encoded by MetaCyc_GJCN_1277_MONOMER.
- 2-Hydroxy-5-methyl-cis,cis-muconate <-> 5-methyl-2-oxo-3-hexene-1,6-dioate in the intracellular. 2-Hydroxy-5-methyl-cis,cis-muconate 2-Oxo-5-methyl-cis-muconate isomerase (EC 5.3.2.-), encoded by CHY_0734.

Genes: CHY_1280, MetaCyc_GJCN_1279_MONOMER, CHY_1279, MetaCyc_GJCN_1278_MONOMER, CHY_0734, MetaCyc_GJCN_1277_MONOMER